# Microbial metabolism in diverse environments - Lentilactobacillus curieae
KEGG pathway lcu01120
Organism: Lentilactobacillus curieae (Prokaryotes > Bacteria > Bacilli > Lentilactobacillus)
Projected from a reference pathway through KEGG orthologs, so not all of it need apply to this organism.
Class: Pathway map

Pentose phosphate pathway, oxidative phase, glucose-6P => ribulose-5P (module M00006, complete in this genome):
1. beta-D-Glucose 6-phosphate <=> D-Glucono-1,5-lactone 6-phosphate. beta-D-Glucose 6-phosphate + NADP+ <=> D-Glucono-1,5-lactone 6-phosphate + NADPH + H+ (R02736, EC 1.1.1.363, 1.1.1.49). Catalysed by glucose-6-phosphate 1-dehydrogenase: PL11_004670. Alternatively: beta-D-Glucose 6-phosphate + NAD+ <=> D-Glucono-1,5-lactone 6-phosphate + NADH + H+ (R10907, EC 1.1.1.363). Catalysed by glucose-6-phosphate 1-dehydrogenase: PL11_004670.
2. D-Glucono-1,5-lactone 6-phosphate <=> 6-Phospho-D-gluconate. D-Glucono-1,5-lactone 6-phosphate + H2O <=> 6-Phospho-D-gluconate (R02035, EC 3.1.1.31). Catalysed by 6-phosphogluconolactonase: PL11_005230.
3. 6-Phospho-D-gluconate <=> D-Ribulose 5-phosphate. 6-Phospho-D-gluconate + NADP+ <=> D-Ribulose 5-phosphate + CO2 + NADPH + H+ (R01528, EC 1.1.1.44). Catalysed by 6-phosphogluconate dehydrogenase: PL11_004665, PL11_004865. Alternatively: 6-Phospho-D-gluconate + NAD+ <=> D-Ribulose 5-phosphate + CO2 + NADH + H+ (R10221, EC 1.1.1.343). Catalysed by 6-phosphogluconate dehydrogenase: PL11_004665, PL11_004865.

Pentose phosphate pathway, archaea, fructose-6P => ribose-5P (module M00580, complete in this genome):
1. D-Fructose 6-phosphate <=> D-arabino-Hex-3-ulose 6-phosphate. D-arabino-Hex-3-ulose 6-phosphate <=> D-Fructose 6-phosphate (R05339, EC 5.3.1.27). Catalysed by 6-phospho-3-hexuloisomerase: PL11_004195.
2. D-arabino-Hex-3-ulose 6-phosphate <=> D-Ribulose 5-phosphate. D-Ribulose 5-phosphate + Formaldehyde <=> D-arabino-Hex-3-ulose 6-phosphate (R05338, EC 4.1.2.43). Catalysed by 3-hexulose-6-phosphate synthase: PL11_004190.
3. D-Ribulose 5-phosphate <=> D-Ribose 5-phosphate. D-Ribose 5-phosphate <=> D-Ribulose 5-phosphate (R01056, EC 5.3.1.6). Catalysed by ribose 5-phosphate isomerase A: PL11_007585.

Phosphate acetyltransferase-acetate kinase pathway, acetyl-CoA => acetate (module M00579, complete in this genome):
1. Acetyl-CoA <=> Acetyl phosphate. Acetyl-CoA + Orthophosphate <=> CoA + Acetyl phosphate (R00230, EC 2.3.1.8). Catalysed by phosphate acetyltransferase: PL11_008045.
2. Acetyl phosphate <=> Acetate. ATP + Acetate <=> ADP + Acetyl phosphate (R00315, EC 2.7.2.1). Catalysed by acetate kinase: PL11_004910, PL11_009695.

Pentose phosphate pathway (Pentose phosphate cycle) (module M00004, partly present):
1. beta-D-Glucose 6-phosphate <=> D-Glucono-1,5-lactone 6-phosphate. Reaction R02736 (PL11_004670), as in step 1 of module M00006. Alternatively: Reaction R10907 (PL11_004670), as in step 1 of module M00006.
2. D-Glucono-1,5-lactone 6-phosphate <=> 6-Phospho-D-gluconate. Reaction R02035 (PL11_005230), as in step 2 of module M00006.
3. 6-Phospho-D-gluconate <=> D-Ribulose 5-phosphate. Reaction R01528 (PL11_004665, PL11_004865), as in step 3 of module M00006. Alternatively: Reaction R10221 (PL11_004665, PL11_004865), as in step 3 of module M00006.
4. D-Ribulose 5-phosphate <=> D-Xylulose 5-phosphate (R01529, EC 5.1.3.1). Catalysed by ribulose-phosphate 3-epimerase: PL11_008840.
5. From the product of step 3: D-Ribulose 5-phosphate <=> D-Ribose 5-phosphate. Reaction R01056 (PL11_007585), as in step 3 of module M00580.
6. D-Ribose 5-phosphate + D-Xylulose 5-phosphate <=> Sedoheptulose 7-phosphate + D-Glyceraldehyde 3-phosphate. Reaction R01641. No gene is listed for this step.
7. Sedoheptulose 7-phosphate + D-Glyceraldehyde 3-phosphate <=> D-Erythrose 4-phosphate + D-Fructose 6-phosphate. Reaction R08575. No gene is listed for this step.
8. D-Erythrose 4-phosphate + D-Xylulose 5-phosphate <=> D-Fructose 6-phosphate + D-Glyceraldehyde 3-phosphate. Reaction R01067. No gene is listed for this step.
9. D-Fructose 6-phosphate <=> alpha-D-Glucose 6-phosphate. alpha-D-Glucose 6-phosphate <=> D-Fructose 6-phosphate (R13199, EC 5.3.1.9). Catalysed by glucose-6-phosphate isomerase: pgi (PL11_000045), pgi (PL11_001525).
10. alpha-D-Glucose 6-phosphate <=> beta-D-Glucose 6-phosphate (R02739, EC 5.3.1.9). Catalysed by glucose-6-phosphate isomerase: pgi.

Semi-phosphorylative Entner-Doudoroff pathway, gluconate => glycerate-3P (module M00308, partly present):
1. D-Gluconic acid <=> 2-Dehydro-3-deoxy-D-gluconate. Reaction R01538. No gene is listed for this step.
2. 2-Dehydro-3-deoxy-D-gluconate <=> 2-Dehydro-3-deoxy-6-phospho-D-gluconate. ATP + 2-Dehydro-3-deoxy-D-gluconate <=> ADP + 2-Dehydro-3-deoxy-6-phospho-D-gluconate (R01541, EC 2.7.1.45). Catalysed by 2-dehydro-3-deoxygluconokinase: PL11_002675, PL11_002890.
3. 2-Dehydro-3-deoxy-6-phospho-D-gluconate <=> D-Glyceraldehyde 3-phosphate + Pyruvate (R05605, EC 4.1.2.14). Catalysed by 2-dehydro-3-deoxyphosphogluconate aldolase / (4S)-4-hydroxy-2-oxoglutarate aldolase: PL11_002670, PL11_002895.
4. D-Glyceraldehyde 3-phosphate <=> 3-Phospho-D-glyceroyl phosphate. D-Glyceraldehyde 3-phosphate + Orthophosphate + NAD+ <=> 3-Phospho-D-glyceroyl phosphate + NADH + H+ (R01061, EC 1.2.1.12). Catalysed by glyceraldehyde 3-phosphate dehydrogenase (phosphorylating): PL11_007985.
5. 3-Phospho-D-glyceroyl phosphate <=> 3-Phospho-D-glycerate. ATP + 3-Phospho-D-glycerate <=> ADP + 3-Phospho-D-glyceroyl phosphate (R01512, EC 2.7.2.3). Catalysed by phosphoglycerate kinase: PL11_007990.

Further reactions:
  Acetyl-CoA <=> Malonyl-CoA. ATP + Acetyl-CoA + HCO3- <=> ADP + Orthophosphate + Malonyl-CoA (R00742, EC 6.4.1.2). Catalysed by acetyl-CoA carboxylase, biotin carboxylase subunit: PL11_002845, PL11_006805; acetyl-CoA carboxylase carboxyl transferase subunit alpha: PL11_006815; acetyl-CoA carboxylase carboxyl transferase subunit beta: PL11_006810; acetyl-CoA carboxylase biotin carboxyl carrier protein: PL11_002840, PL11_006795.
  Propenoyl-CoA <=> Propanoyl-CoA. Propanoyl-CoA + NADP+ <=> Propenoyl-CoA + NADPH + H+ (R00919, EC 1.3.1.-). Catalysed by acrylyl-CoA reductase (NADPH): PL11_001280.
  Fumarate <=> (S)-Malate. (S)-Malate <=> Fumarate + H2O (R01082, EC 4.2.1.2). Catalysed by fumarate hydratase, class II: PL11_002925.
  Acetoacetyl-CoA <=> Acetyl-CoA. 2 Acetyl-CoA <=> CoA + Acetoacetyl-CoA (R00238, EC 2.3.1.9). Catalysed by acetyl-CoA C-acetyltransferase: PL11_004625.
  2-Hydroxymuconate <=> gamma-Oxalocrotonate (R03966, EC 5.3.2.6). Catalysed by 4-oxalocrotonate tautomerase: PL11_009175.
  Acetaldehyde <=> Acetyl-CoA. Acetaldehyde + CoA + NAD+ <=> Acetyl-CoA + NADH + H+ (R00228, EC 1.2.1.10). Catalysed by acetaldehyde dehydrogenase / alcohol dehydrogenase: PL11_004740.
  2-Hydroxy-5-methyl-cis,cis-muconate <=> 2-Oxo-5-methyl-cis-muconate (R05389, EC 5.3.2.6). Catalysed by 4-oxalocrotonate tautomerase: PL11_009175.
  2-Oxoglutarate <=> Isocitrate. Isocitrate + NADP+ <=> 2-Oxoglutarate + CO2 + NADPH + H+ (R00267, EC 1.1.1.42). Catalysed by isocitrate dehydrogenase: PL11_005605.
  Isocitrate <=> Oxalosuccinate. Isocitrate + NADP+ <=> Oxalosuccinate + NADPH + H+ (R01899, EC 1.1.1.42). Catalysed by isocitrate dehydrogenase: PL11_005605.
  Oxalosuccinate <=> 2-Oxoglutarate. Oxalosuccinate <=> 2-Oxoglutarate + CO2 (R00268, EC 1.1.1.42). Catalysed by isocitrate dehydrogenase: PL11_005605.
  2-Oxoglutarate <=> L-Glutamate. L-Glutamate + NADP+ + H2O <=> 2-Oxoglutarate + Ammonia + NADPH + H+ (R00248, EC 1.4.1.4). Catalysed by glutamate dehydrogenase (NADP+): PL11_001680.
  D-Glyceraldehyde 3-phosphate <=> Glycerone phosphate (R01015, EC 5.3.1.1). Catalysed by triosephosphate isomerase (TIM): PL11_007995.
  5-Oxopentanoate <=> Glutarate. 5-Oxopentanoate + NAD+ + H2O <=> Glutarate + NADH + H+ (R02401, EC 1.2.1.20). Catalysed by succinate-semialdehyde dehydrogenase / glutarate-semialdehyde dehydrogenase: PL11_003505.
  Glycine <=> L-Serine. 5,10-Methylenetetrahydrofolate + Glycine + H2O <=> Tetrahydrofolate + L-Serine (R00945, EC 2.1.2.1). Catalysed by glycine hydroxymethyltransferase: glyA (PL11_010140).
  Hydroxypyruvate <=> D-Glycerate. D-Glycerate + NAD+ <=> Hydroxypyruvate + NADH + H+ (R01388, EC 1.1.1.29). Catalysed by glycerate dehydrogenase: PL11_005745.
  D-Glycerate <=> 2-Phospho-D-glycerate. D-Glycerate + ATP <=> 2-Phospho-D-glycerate + ADP (R08572, EC 2.7.1.165). Catalysed by glycerate 2-kinase: PL11_001635.
  2-Phospho-D-glycerate <=> Phosphoenolpyruvate. 2-Phospho-D-glycerate <=> Phosphoenolpyruvate + H2O (R00658, EC 4.2.1.11). Catalysed by enolase 1/2/3: PL11_008000.
  4-Methylbenzyl alcohol <=> p-Tolualdehyde. 4-Methylbenzyl alcohol + NAD+ <=> p-Tolualdehyde + NADH + H+ (R05282, EC 1.1.1.90). Catalysed by aryl-alcohol dehydrogenase: PL11_004875.
  2-Methylbenzyl alcohol <=> 2-Methylbenzaldehyde. 2-Methylbenzyl alcohol + NAD+ <=> 2-Methylbenzaldehyde + NADH + H+ (R05348, EC 1.1.1.90). Catalysed by aryl-alcohol dehydrogenase: PL11_004875.
  3-Methylbenzyl alcohol <=> 3-Methylbenzaldehyde. 3-Methylbenzyl alcohol + NAD+ <=> 3-Methylbenzaldehyde + NADH + H+ (R05347, EC 1.1.1.90). Catalysed by aryl-alcohol dehydrogenase: PL11_004875.
  Formate + Tetrahydrofolate <=> 10-Formyltetrahydrofolate. Tetrahydrofolate + Formate + ATP <=> ADP + Orthophosphate + 10-Formyltetrahydrofolate (R00943, EC 6.3.4.3). Catalysed by formate--tetrahydrofolate ligase: PL11_009065.
  10-Formyltetrahydrofolate <=> 5,10-Methenyltetrahydrofolate. 5,10-Methenyltetrahydrofolate + H2O <=> 10-Formyltetrahydrofolate + H+ (R01655, EC 3.5.4.9). Catalysed by methylenetetrahydrofolate dehydrogenase (NADP+) / methenyltetrahydrofolate cyclohydrolase: PL11_008755.
  5,10-Methenyltetrahydrofolate <=> 5,10-Methylenetetrahydrofolate. 5,10-Methylenetetrahydrofolate + NADP+ <=> 5,10-Methenyltetrahydrofolate + NADPH (R01220, EC 1.5.1.5). Catalysed by methylenetetrahydrofolate dehydrogenase (NADP+) / methenyltetrahydrofolate cyclohydrolase: PL11_008755.
  5,10-Methylenetetrahydrofolate <=> 5-Methyltetrahydrofolate. 5-Methyltetrahydrofolate + NAD+ <=> 5,10-Methylenetetrahydrofolate + NADH + H+ (R07168, EC 1.5.1.54). Catalysed by methylenetetrahydrofolate reductase (NADH): PL11_003575.
  L-Aspartate <=> 4-Phospho-L-aspartate. ATP + L-Aspartate <=> ADP + 4-Phospho-L-aspartate (R00480, EC 2.7.2.4). Catalysed by aspartate kinase: PL11_004285, PL11_005260.
  4-Phospho-L-aspartate <=> L-Aspartate 4-semialdehyde. L-Aspartate 4-semialdehyde + Orthophosphate + NADP+ <=> 4-Phospho-L-aspartate + NADPH + H+ (R02291, EC 1.2.1.11). Catalysed by aspartate-semialdehyde dehydrogenase: PL11_005295.
  L-Ribulose 5-phosphate <=> D-Xylulose 5-phosphate (R05850, EC 5.1.3.4). Catalysed by L-ribulose-5-phosphate 4-epimerase: araD (PL11_002740).
  D-Galacturonate <=> D-Tagaturonate (R01983, EC 5.3.1.12). Catalysed by glucuronate isomerase: PL11_002660.
  Benzyl alcohol <=> Benzaldehyde. Benzyl alcohol + NAD+ <=> Benzaldehyde + NADH + H+ (R01763, EC 1.1.1.90). Catalysed by aryl-alcohol dehydrogenase: PL11_004875.
  Nitric oxide <=> Nitrous oxide. 2 Nitric oxide + 2 Ferrocytochrome c + 2 H+ <=> Nitrous oxide + 2 Ferricytochrome c + H2O (R00294, EC 1.7.2.5). Catalysed by nitric oxide reductase subunit B: PL11_001325.
  Glycolate <=> Glyoxylate. Glycolate + NAD+ <=> Glyoxylate + NADH + H+ (R00717, EC 1.1.1.29). Catalysed by glycerate dehydrogenase: PL11_005745.
  Pyruvate <=> Phosphoenolpyruvate. ATP + Pyruvate <=> ADP + Phosphoenolpyruvate (R00200, EC 2.7.1.40). Catalysed by pyruvate kinase: PL11_009325.
  Pyruvate <=> Acetyl-CoA. Pyruvate + CoA + NAD+ <=> Acetyl-CoA + CO2 + NADH + H+ (R00209, EC 1.2.1.104). Catalysed by pyruvate dehydrogenase E1 component subunit alpha: PL11_000610; pyruvate dehydrogenase E1 component subunit beta: PL11_000605; dihydrolipoyl dehydrogenase: PL11_000595; pyruvate dehydrogenase E2 component (dihydrolipoyllysine-residue acetyltransferase): PL11_000600.
  Succinate semialdehyde <=> Succinate. Succinate semialdehyde + NAD+ + H2O <=> Succinate + NADH + H+ (R00713, EC 1.2.1.16). Catalysed by succinate-semialdehyde dehydrogenase / glutarate-semialdehyde dehydrogenase: PL11_003505.
  Succinate semialdehyde <=> Succinate. Succinate semialdehyde + NADP+ + H2O <=> Succinate + NADPH + H+ (R00714, EC 1.2.1.16, 1.2.1.79). Catalysed by succinate-semialdehyde dehydrogenase / glutarate-semialdehyde dehydrogenase: PL11_003505.
  2-Oxoglutarate <=> Succinyl-CoA. 2-Oxoglutarate + CoA + NAD+ <=> Succinyl-CoA + CO2 + NADH + H+ (R08549, EC 1.2.1.105). Catalysed by dihydrolipoyl dehydrogenase: PL11_000595.
  3-Phospho-D-glycerate <=> 3-Phosphonooxypyruvate. 3-Phospho-D-glycerate + NAD+ <=> 3-Phosphonooxypyruvate + NADH + H+ (R01513, EC 1.1.1.95). Catalysed by D-3-phosphoglycerate dehydrogenase / 2-oxoglutarate reductase: PL11_001220, PL11_003665.
  D-Fructose 6-phosphate <=> D-Erythrose 4-phosphate. D-Fructose 6-phosphate + Orthophosphate <=> Acetyl phosphate + D-Erythrose 4-phosphate + H2O (R00761, EC 4.1.2.22). Catalysed by xylulose-5-phosphate/fructose-6-phosphate phosphoketolase: PL11_001565, PL11_004780.
  D-Ribose 5-phosphate <=> 5-Phospho-alpha-D-ribose 1-diphosphate. ATP + D-Ribose 5-phosphate <=> AMP + 5-Phospho-alpha-D-ribose 1-diphosphate (R01049, EC 2.7.6.1). Catalysed by ribose-phosphate pyrophosphokinase: PL11_000665, PL11_007155.
  L-Serine <=> 5,10-Methylenetetrahydromethanopterin. L-Serine + 5,6,7,8-Tetrahydromethanopterin <=> 5,10-Methylenetetrahydromethanopterin + Glycine + H2O (R09099, EC 2.1.2.1). Catalysed by glycine hydroxymethyltransferase: glyA.
  2-Phospho-D-glycerate <=> 3-Phospho-D-glycerate (R01518, EC 5.4.2.11). Catalysed by 2,3-bisphosphoglycerate-dependent phosphoglycerate mutase: gpmA (PL11_001575), PL11_007575.
  alpha-D-Glucose 6-phosphate <=> beta-D-Fructose 6-phosphate (R02740, EC 5.3.1.9). Catalysed by glucose-6-phosphate isomerase: pgi.
  D-Gluconic acid <=> 6-Phospho-D-gluconate. ATP + D-Gluconic acid <=> ADP + 6-Phospho-D-gluconate (R01737, EC 2.7.1.12). Catalysed by gluconokinase: PL11_006845.
  2-Dehydro-3-deoxy-D-gluconate <=> (4S)-4,6-Dihydroxy-2,5-dioxohexanoate. 2-Dehydro-3-deoxy-D-gluconate + NAD+ <=> (4S)-4,6-Dihydroxy-2,5-dioxohexanoate + NADH + H+ (R01542, EC 1.1.1.127). Catalysed by 2-dehydro-3-deoxy-D-gluconate 5-dehydrogenase: PL11_002885.
  L-Aspartate 4-semialdehyde <=> (2S,4S)-4-Hydroxy-2,3,4,5-tetrahydrodipicolinate. L-Aspartate 4-semialdehyde + Pyruvate <=> (2S,4S)-4-Hydroxy-2,3,4,5-tetrahydrodipicolinate + H2O (R10147, EC 4.3.3.7). Catalysed by 4-hydroxy-tetrahydrodipicolinate synthase: PL11_005280.
  2-Oxohept-3-enedioate <=> 2,4-Dihydroxyhept-2-enedioate. 2-Oxohept-3-enedioate + H2O <=> 2,4-Dihydroxyhept-2-enedioate (R04132, EC 4.2.1.-). Catalysed by 2-oxo-hept-3-ene-1,7-dioate hydratase: PL11_000305.
  Ammonia <=> L-Glutamine. ATP + L-Glutamate + Ammonia <=> ADP + Orthophosphate + L-Glutamine (R00253, EC 6.3.1.2). Catalysed by glutamine synthetase: PL11_008690.
  Acrylic acid <=> Acrylamide. Acrylic acid + Ammonia <=> Acrylamide + H2O (R05551, EC 3.5.1.4). Catalysed by amidase: PL11_004785.
  3'-Phosphoadenylyl sulfate <=> Adenylyl sulfate. 3'-Phosphoadenylyl sulfate + H2O <=> Adenylyl sulfate + Orthophosphate (R00508, EC 3.1.3.7). Catalysed by bifunctional oligoribonuclease and PAP phosphatase NrnA: PL11_009835.
  O-Succinyl-L-homoserine + Hydrogen sulfide <=> L-Homocysteine + Succinate (R01288, EC 2.5.1.48). Catalysed by cystathionine gamma-synthase: PL11_001110.
  Carbamoyl phosphate <=> Ammonia + CO2. ATP + Ammonia + HCO3- <=> ADP + Carbamoyl phosphate + H2O (R00150, EC 2.7.2.2). Catalysed by carbamate kinase: PL11_002490, PL11_002940.
  D-Glucose 1-phosphate <=> UDP-glucose. UTP + D-Glucose 1-phosphate <=> Diphosphate + UDP-glucose (R00289, EC 2.7.7.9). Catalysed by UTP--glucose-1-phosphate uridylyltransferase: PL11_007935.
  (R)-Lactate <=> Pyruvate. (R)-Lactate + NAD+ <=> Pyruvate + NADH + H+ (R00704, EC 1.1.1.28). Catalysed by D-lactate dehydrogenase: PL11_003625, PL11_007695, PL11_009615.
  Ethanol <=> Acetaldehyde. Ethanol + NAD+ <=> Acetaldehyde + NADH + H+ (R00754, EC 1.1.1.1). Catalysed by acetaldehyde dehydrogenase / alcohol dehydrogenase: PL11_004740; alcohol dehydrogenase, propanol-preferring: PL11_004480, PL11_008560.
  alpha-D-Glucose <=> beta-D-Glucose (R01602, EC 5.1.3.3). Catalysed by aldose 1-epimerase: PL11_004920.
  beta-D-Glucose <=> beta-D-Glucose 6-phosphate. ATP + beta-D-Glucose <=> ADP + beta-D-Glucose 6-phosphate (R01600, EC 2.7.1.2). Catalysed by glucokinase: PL11_008660.
  alpha-D-Glucose <=> alpha-D-Glucose 6-phosphate. ATP + alpha-D-Glucose <=> ADP + alpha-D-Glucose 6-phosphate (R01786, EC 2.7.1.2). Catalysed by glucokinase: PL11_008660.
  D-Glucose 1-phosphate <=> alpha-D-Glucose 6-phosphate (R00959, EC 5.4.2.2). Catalysed by phosphoglucomutase: PL11_004980.
  Butanal <=> Butanoyl-CoA. Butanal + CoA + NAD+ <=> Butanoyl-CoA + NADH + H+ (R01172, EC 1.2.1.10). Catalysed by acetaldehyde dehydrogenase / alcohol dehydrogenase: PL11_004740.
  Benzoyl phosphate <=> Benzoate. Benzoyl phosphate + H2O <=> Benzoate + Orthophosphate (R01421, EC 3.6.1.7). Catalysed by acylphosphatase: PL11_008580.
  D-Glucuronate <=> D-Fructuronate (R01482, EC 5.3.1.12). Catalysed by glucuronate isomerase: PL11_002660.
  L-Homoserine <=> O-Phospho-L-homoserine. ATP + L-Homoserine <=> ADP + O-Phospho-L-homoserine (R01771, EC 2.7.1.39). Catalysed by homoserine kinase: PL11_004270, PL11_007440.
  O-Phospho-L-homoserine <=> L-Threonine. O-Phospho-L-homoserine + H2O <=> L-Threonine + Orthophosphate (R01466, EC 4.2.3.1). Catalysed by threonine synthase: PL11_004275.
  L-Homoserine <=> L-Aspartate 4-semialdehyde. L-Homoserine + NAD+ <=> L-Aspartate 4-semialdehyde + NADH + H+ (R01773, EC 1.1.1.3). Catalysed by homoserine dehydrogenase: PL11_004280.
  L-Homoserine <=> L-Aspartate 4-semialdehyde. L-Homoserine + NADP+ <=> L-Aspartate 4-semialdehyde + NADPH + H+ (R01775, EC 1.1.1.3). Catalysed by homoserine dehydrogenase: PL11_004280.
  L-Homoserine <=> O-Succinyl-L-homoserine. Succinyl-CoA + L-Homoserine <=> CoA + O-Succinyl-L-homoserine (R01777, EC 2.3.1.46). Catalysed by homoserine O-succinyltransferase/O-acetyltransferase: PL11_006285.
  (S)-Lactate <=> Pyruvate. (S)-Lactate + NAD+ <=> Pyruvate + NADH + H+ (R00703, EC 1.1.1.27). Catalysed by L-lactate dehydrogenase: PL11_003635, PL11_007260.
  (S)-Lactate <=> (S)-Malate. (S)-Malate <=> (S)-Lactate + CO2 (R11074, EC 4.1.1.101). Catalysed by malolactic enzyme: PL11_004795.
  D-Mannonate <=> D-Fructuronate. D-Mannonate + NAD+ <=> D-Fructuronate + NADH + H+ (R02454, EC 1.1.1.57). Catalysed by fructuronate reductase: PL11_002665.
  N-Succinyl-LL-2,6-diaminoheptanedioate <=> LL-2,6-Diaminoheptanedioate. N-Succinyl-LL-2,6-diaminoheptanedioate + H2O <=> Succinate + LL-2,6-Diaminoheptanedioate (R02734, EC 3.5.1.18). Catalysed by succinyl-diaminopimelate desuccinylase: PL11_000210, PL11_001165, PL11_005905, PL11_006070.
  LL-2,6-Diaminoheptanedioate <=> meso-2,6-Diaminoheptanedioate (R02735, EC 5.1.1.7). Catalysed by diaminopimelate epimerase: PL11_005255.
  meso-2,6-Diaminoheptanedioate <=> L-Lysine. meso-2,6-Diaminoheptanedioate <=> L-Lysine + CO2 (R00451, EC 4.1.1.20). Catalysed by diaminopimelate decarboxylase: PL11_005265.
  2-Carboxy-2,5-dihydro-5-oxofuran-2-acetate <=> 2-Oxo-2,3-dihydrofuran-5-acetate. 2-Carboxy-2,5-dihydro-5-oxofuran-2-acetate <=> 2-Oxo-2,3-dihydrofuran-5-acetate + CO2 (R03470, EC 4.1.1.44). Catalysed by 4-carboxymuconolactone decarboxylase: PL11_005580.
  O-Phospho-L-serine <=> 3-Phosphonooxypyruvate. O-Phospho-L-serine + 2-Oxoglutarate <=> 3-Phosphonooxypyruvate + L-Glutamate (R04173, EC 2.6.1.52). Catalysed by phosphoserine aminotransferase: PL11_003660.
  2,3,4,5-Tetrahydrodipicolinate <=> (2S,4S)-4-Hydroxy-2,3,4,5-tetrahydrodipicolinate. 2,3,4,5-Tetrahydrodipicolinate + NAD+ + H2O <=> (2S,4S)-4-Hydroxy-2,3,4,5-tetrahydrodipicolinate + NADH + H+ (R04198, EC 1.17.1.8). Catalysed by 4-hydroxy-tetrahydrodipicolinate reductase: PL11_005285.
  2,3,4,5-Tetrahydrodipicolinate <=> (2S,4S)-4-Hydroxy-2,3,4,5-tetrahydrodipicolinate. 2,3,4,5-Tetrahydrodipicolinate + NADP+ + H2O <=> (2S,4S)-4-Hydroxy-2,3,4,5-tetrahydrodipicolinate + NADPH + H+ (R04199, EC 1.17.1.8). Catalysed by 4-hydroxy-tetrahydrodipicolinate reductase: PL11_005285.
  N-Succinyl-LL-2,6-diaminoheptanedioate <=> N-Succinyl-2-L-amino-6-oxoheptanedioate. N-Succinyl-LL-2,6-diaminoheptanedioate + 2-Oxoglutarate <=> N-Succinyl-2-L-amino-6-oxoheptanedioate + L-Glutamate (R04475, EC 2.6.1.17). Catalysed by acetylornithine/N-succinyldiaminopimelate aminotransferase: argD (PL11_002610).
  trans-3-Chloro-2-propene-1-ol <=> trans-3-Chloroallyl aldehyde. trans-3-Chloro-2-propene-1-ol + NAD+ <=> trans-3-Chloroallyl aldehyde + NADH + H+ (R05233, EC 1.1.1.1). Catalysed by acetaldehyde dehydrogenase / alcohol dehydrogenase: PL11_004740; alcohol dehydrogenase, propanol-preferring: PL11_004480, PL11_008560.
  cis-3-Chloro-2-propene-1-ol <=> cis-3-Chloroallyl aldehyde. cis-3-Chloro-2-propene-1-ol + NAD+ <=> cis-3-Chloroallyl aldehyde + NADH + H+ (R05234, EC 1.1.1.1). Catalysed by acetaldehyde dehydrogenase / alcohol dehydrogenase: PL11_004740; alcohol dehydrogenase, propanol-preferring: PL11_004480, PL11_008560.
  D-Mannonate <=> 2-Dehydro-3-deoxy-D-gluconate. D-Mannonate <=> 2-Dehydro-3-deoxy-D-gluconate + H2O (R05606, EC 4.2.1.8). Catalysed by mannonate dehydratase: PL11_002730.
  1-Hydroxymethylnaphthalene <=> 1-Naphthaldehyde. 1-Hydroxymethylnaphthalene + NAD+ <=> 1-Naphthaldehyde + NADH + H+ (R06917, EC 1.1.1.1). Catalysed by acetaldehyde dehydrogenase / alcohol dehydrogenase: PL11_004740; alcohol dehydrogenase, propanol-preferring: PL11_004480, PL11_008560.
  (2-Naphthyl)methanol <=> 2-Naphthaldehyde. (2-Naphthyl)methanol + NAD+ <=> 2-Naphthaldehyde + NADH + H+ (R06927, EC 1.1.1.1). Catalysed by acetaldehyde dehydrogenase / alcohol dehydrogenase: PL11_004740; alcohol dehydrogenase, propanol-preferring: PL11_004480, PL11_008560.
  2-Phenylacetamide <=> Phenylacetic acid. 2-Phenylacetamide + H2O <=> Phenylacetic acid + Ammonia (R02540, EC 3.5.1.4). Catalysed by amidase: PL11_004785.
  Benzamide <=> Benzoate. Benzamide + H2O <=> Benzoate + Ammonia (R05590, EC 3.5.1.4). Catalysed by amidase: PL11_004785.

Modules complete in this genome:
  Pentose phosphate pathway, oxidative phase, glucose-6P => ribulose-5P (M00006)
  Phosphate acetyltransferase-acetate kinase pathway, acetyl-CoA => acetate (M00579)
  Pentose phosphate pathway, archaea, fructose-6P => ribose-5P (M00580)

Related pathways:
  Glycolysis / Gluconeogenesis; Citrate cycle (TCA cycle); Pentose phosphate pathway; Fructose and mannose metabolism; Ascorbate and aldarate metabolism; Purine metabolism; Glycine, serine and threonine metabolism; Lysine biosynthesis; Lysine degradation; Tyrosine metabolism; Phenylalanine metabolism; Benzoate degradation; Inositol phosphate metabolism; Pyruvate metabolism; Xylene degradation; Chloroalkane and chloroalkene degradation; Naphthalene degradation; Aminobenzoate degradation; Glyoxylate and dicarboxylate metabolism; Styrene degradation; Methane metabolism; Carbon fixation by Calvin cycle; Other carbon fixation pathways; Vitamin B6 metabolism; Nicotinate and nicotinamide metabolism; Limonene degradation; Nitrogen metabolism; Sulfur metabolism
